Glycine, serine and threonine metabolism - Nocardioides sp. Arc9.136
KEGG pathway nocr00260
Organism: Nocardioides sp. Arc9.136 (Prokaryotes > Bacteria > Actinomycetota > Nocardioides)
Genes are placed on KEGG's reference pathway by orthology. The organism may not use every step.
Class: Metabolism > Amino acid metabolism

Serine is derived from 3-phospho-D-glycerate, an intermediate of glycolysis, and glycine is derived from serine. Threonine is an essential amino acid, which animals cannot synthesize. In bacteria and plants, threonine is derived from aspartate.

Threonine biosynthesis, aspartate => homoserine => threonine (module M00018, complete in this genome):
(1) L-Aspartate => 4-Phospho-L-aspartate. ATP + L-Aspartate <=> ADP + 4-Phospho-L-aspartate (R00480, EC 2.7.2.4). Catalysed by aspartate kinase: OSR43_01365.
(2) 4-Phospho-L-aspartate => L-Aspartate 4-semialdehyde. L-Aspartate 4-semialdehyde + Orthophosphate + NADP+ <=> 4-Phospho-L-aspartate + NADPH + H+ (R02291, EC 1.2.1.11). Catalysed by aspartate-semialdehyde dehydrogenase: OSR43_01370.
(3) L-Aspartate 4-semialdehyde <=> L-Homoserine. L-Homoserine + NAD+ <=> L-Aspartate 4-semialdehyde + NADH + H+ (R01773, EC 1.1.1.3). Catalysed by homoserine dehydrogenase: OSR43_15050. Alternatively: L-Homoserine + NADP+ <=> L-Aspartate 4-semialdehyde + NADPH + H+ (R01775, EC 1.1.1.3). Catalysed by homoserine dehydrogenase: OSR43_15050.
(4) L-Homoserine => O-Phospho-L-homoserine. ATP + L-Homoserine <=> ADP + O-Phospho-L-homoserine (R01771, EC 2.7.1.39). Catalysed by homoserine kinase: thrB (OSR43_15040).
(5) O-Phospho-L-homoserine => L-Threonine. O-Phospho-L-homoserine + H2O <=> L-Threonine + Orthophosphate (R01466, EC 4.2.3.1). Catalysed by threonine synthase: thrC (OSR43_15045), thrC (OSR43_18170).

Serine biosynthesis, glycerate-3P => serine (module M00020, complete in this genome):
(1) 3-Phospho-D-glycerate <=> 3-Phosphonooxypyruvate. 3-Phospho-D-glycerate + NAD+ <=> 3-Phosphonooxypyruvate + NADH + H+ (R01513, EC 1.1.1.95). Catalysed by D-3-phosphoglycerate dehydrogenase / 2-oxoglutarate reductase: serA (OSR43_06875), serA (OSR43_17960).
(2) 3-Phosphonooxypyruvate <=> O-Phospho-L-serine. O-Phospho-L-serine + 2-Oxoglutarate <=> 3-Phosphonooxypyruvate + L-Glutamate (R04173, EC 2.6.1.52). Catalysed by phosphoserine aminotransferase: serC (OSR43_03495).
(3) O-Phospho-L-serine => L-Serine. O-Phospho-L-serine + H2O <=> L-Serine + Orthophosphate (R00582, EC 3.1.3.3). Catalysed by phosphoserine phosphatase: serB (OSR43_10060).

Glycine cleavage system (module M00621, complete in this genome):
(1) Glycine + Lipoylprotein <=> [Protein]-S8-aminomethyldihydrolipoyllysine + CO2 (R03425, EC 1.4.4.2). Catalysed by glycine cleavage system P protein (glycine dehydrogenase): gcvP (OSR43_10960); glycine cleavage system P protein (glycine dehydrogenase) subunit 1: gcvPA (OSR43_21040); glycine cleavage system P protein (glycine dehydrogenase) subunit 2: gcvPB (OSR43_21035).
(2) [Protein]-S8-aminomethyldihydrolipoyllysine + Tetrahydrofolate <=> Dihydrolipoylprotein + 5,10-Methylenetetrahydrofolate + Ammonia (R04125, EC 2.1.2.10). Catalysed by glycine cleavage system T protein (aminomethyltransferase): gcvT (OSR43_13000).
(3) Dihydrolipoylprotein => Lipoylprotein. Dihydrolipoylprotein + NAD+ <=> Lipoylprotein + NADH + H+ (R03815, EC 1.8.1.4). Catalysed by dihydrolipoyl dehydrogenase: lpdA (OSR43_13020), lpdA (OSR43_16750).
(4) From the substrate of step 2: Glycine + Tetrahydrofolate => Ammonia + 5,10-Methylenetetrahydrofolate. Glycine + Tetrahydrofolate + NAD+ <=> 5,10-Methylenetetrahydrofolate + Ammonia + CO2 + NADH + H+ (R01221, EC 1.4.1.27). Catalysed by glycine cleavage system P protein (glycine dehydrogenase): gcvP; glycine cleavage system P protein (glycine dehydrogenase) subunit 1: gcvPA; glycine cleavage system P protein (glycine dehydrogenase) subunit 2: gcvPB; dihydrolipoyl dehydrogenase: lpdA; glycine cleavage system T protein (aminomethyltransferase): gcvT; glycine cleavage system H protein: gcvH (OSR43_10985).

Further reactions:
- L-Aspartate 4-semialdehyde => L-2,4-Diaminobutanoate. L-Glutamate + L-Aspartate 4-semialdehyde <=> 2-Oxoglutarate + L-2,4-Diaminobutanoate (R06977, EC 2.6.1.76). Catalysed by L-2,4-diaminobutyrate transaminase: OSR43_21050.
- Glycine <=> L-Serine. 5,10-Methylenetetrahydrofolate + Glycine + H2O <=> Tetrahydrofolate + L-Serine (R00945, EC 2.1.2.1). Catalysed by glycine hydroxymethyltransferase: OSR43_12605.
- L-Serine => Pyruvate. L-Serine <=> Pyruvate + Ammonia (R00220, EC 4.3.1.19). Catalysed by threonine dehydratase: ilvA (OSR43_02415), ilvA (OSR43_04785).
- L-Serine + L-Homocysteine => L-Cystathionine. L-Serine + L-Homocysteine <=> L-Cystathionine + H2O (R01290, EC 4.2.1.22). Catalysed by cystathionine beta-synthase: OSR43_04685.
- Betaine aldehyde => Betaine. Betaine aldehyde + NAD+ + H2O <=> Betaine + NADH + 2 H+ (R02565, EC 1.2.1.8). Catalysed by betaine-aldehyde dehydrogenase: OSR43_07480.
- Betaine aldehyde => Betaine. Betaine aldehyde + NADP+ + H2O <=> Betaine + NADPH + 2 H+ (R02566, EC 1.2.1.8). Catalysed by betaine-aldehyde dehydrogenase: OSR43_07480.
- L-2,4-Diaminobutanoate => 1,3-Diaminopropane. L-2,4-Diaminobutanoate <=> 1,3-Diaminopropane + CO2 (R07650, EC 4.1.1.86). Catalysed by L-2,4-diaminobutyrate decarboxylase: OSR43_07025.
- L-Threonine <=> Glycine. L-Threonine <=> Glycine + Acetaldehyde (R00751, EC 4.1.2.48). Catalysed by threonine aldolase: OSR43_08000.
- Glycine => Glyoxylate. Glycine + H2O + Oxygen <=> Glyoxylate + Ammonia + Hydrogen peroxide (R00366, EC 1.4.3.3). Catalysed by D-amino-acid oxidase: OSR43_14895.
- Glycine <=> L-Allothreonine. L-Allothreonine <=> Glycine + Acetaldehyde (R06171, EC 4.1.2.48). Catalysed by threonine aldolase: OSR43_08000.
- L-Threonine => 2-Oxobutanoate. L-Threonine <=> 2-Oxobutanoate + Ammonia (R00996, EC 4.3.1.19). Catalysed by threonine dehydratase: ilvA.
- L-Serine <=> D-Serine (R00589, EC 5.1.1.10). Catalysed by amino-acid racemase: OSR43_18465, OSR43_19510.
- L-Serine => L-Cysteine. L-Serine + Hydrogen sulfide <=> L-Cysteine + H2O (R00891, EC 4.2.1.22). Catalysed by cystathionine beta-synthase: OSR43_04685.
- L-Serine => L-Tryptophan. L-Serine + Indoleglycerol phosphate <=> L-Tryptophan + D-Glyceraldehyde 3-phosphate + H2O (R02722, EC 4.2.1.20). Catalysed by tryptophan synthase alpha chain: trpA (OSR43_08360); tryptophan synthase beta chain: trpB (OSR43_08355).
- D-Glycerate => 2-Phospho-D-glycerate. D-Glycerate + ATP <=> 2-Phospho-D-glycerate + ADP (R08572, EC 2.7.1.165). Catalysed by glycerate 2-kinase: OSR43_07700.
- 2-Phospho-D-glycerate <=> 3-Phospho-D-glycerate (R01518, EC 5.4.2.11). Catalysed by 2,3-bisphosphoglycerate-dependent phosphoglycerate mutase: OSR43_18425.

Compounds on the reference map, across all species:
CO2; Ammonia; Pyruvate; Glycine; Glyoxylate; L-Aspartate; L-Serine; L-Tryptophan; L-Cysteine; Tetrahydrofolate; 2-Oxobutanoate; Choline; 5,10-Methylenetetrahydrofolate; Hydroxypyruvate; L-Threonine; 3-Phospho-D-glycerate; Sarcosine; D-Glycerate; L-Homoserine; Creatine; 5-Aminolevulinate; L-Aspartate 4-semialdehyde; Methylglyoxal; Betaine aldehyde; Guanidinoacetate; 2-Phospho-D-glycerate; Betaine; D-Serine; 1,3-Diaminopropane; O-Phospho-L-serine; N,N-Dimethylglycine; O-Phospho-L-homoserine; [Protein]-S8-aminomethyldihydrolipoyllysine; Aminoacetone; Lipoylprotein; L-Cystathionine; Phosphatidylserine; Dihydrolipoylprotein; 4-Phospho-L-aspartate; (R)-1-Aminopropan-2-ol; 3-Phosphonooxypyruvate; L-2,4-Diaminobutanoate; L-2-Amino-3-oxobutanoic acid; L-Allothreonine; Ectoine; N(gamma)-Acetyldiaminobutyrate; 5-Hydroxyectoine; N(alpha)-Acetyl-L-2,4-diaminobutyrate

Modules complete in this genome:
- Serine biosynthesis, glycerate-3P => serine (M00020)
- Threonine biosynthesis, aspartate => homoserine => threonine (M00018)
- Glycine cleavage system (M00621)

Related pathways:
- Glycolysis / Gluconeogenesis; Citrate cycle (TCA cycle); Purine metabolism; Alanine, aspartate and glutamate metabolism; Cysteine and methionine metabolism; Valine, leucine and isoleucine biosynthesis; Lysine biosynthesis; Arginine and proline metabolism; Cyanoamino acid metabolism; D-Amino acid metabolism; Glycerophospholipid metabolism; Sphingolipid metabolism; Pyruvate metabolism; Glyoxylate and dicarboxylate metabolism; Propanoate metabolism; Methane metabolism; Porphyrin metabolism; Sulfur metabolism
